Pathway: Exopolysaccharide biosynthesis - Enterococcus faecium DO
KEGG pathway efu00543
Organism: Enterococcus faecium DO (Prokaryotes > Bacteria > Bacilli > Enterococcus)
Genes are placed on KEGG's reference pathway by orthology. The organism may not use every step.
Class: Metabolism > Glycan biosynthesis and metabolism

[Genes]
* HMPREF0351_10891: UDP-N-acetylglucosamine--dolichyl-phosphate N-acetylglucosaminephosphotransferase [K02851; EC 2.7.8.33, 2.7.8.35]
* HMPREF0351_10399: glycosyltransferase [K11936; EC 2.4.1.-]
* cysE (HMPREF0351_12603): serine O-acetyltransferase [K00640; EC 2.3.1.30]
